SB2B_base (Unsaif/metabolic_modelling_advancements): 4 hydroxyphenylacetate catabolism
Organism: an organism or community that the file does not name
7 reactions and 2 genes.
The model file names no subsystems; reactions are grouped by the subsystem or pathway that their identifiers have in BiGG, VMH, KEGG or MetaCyc, so a group may be only a fragment of its pathway.

reaction | equation | compartment | EC | gene rule | PMID
HPA3MO: 4 hydroxyphenylacetate 3 monooxygenase nadh | H+ + Nicotinamide adenine dinucleotide - reduced + O2 + 4-Hydroxyphenylacetate → H2O + Nicotinamide adenine dinucleotide + 3-4-Dihydroxyphenylacetate | cytosol | 1.14.14.9 | - | -
DHPDO: 3 4 dihydroxyphenylacetate 2 3 dioxygenase | O2 + 3-4-Dihydroxyphenylacetate → H+ + 2-Hydroxy-5-carboxymethylmuconate-Semialdehyde | cytosol | 1.13.11.15 | - | -
CMCMSAD: 4 carboxy 2 hydroxymuconate 6 semialdehyde dehydrogenase | H2O + Nicotinamide adenine dinucleotide + 2-Hydroxy-5-carboxymethylmuconate-Semialdehyde → 2 H+ + Nicotinamide adenine dinucleotide - reduced + 5-Carboxymethyl-2-hydroxymuconate | cytosol | 1.2.1.60 | - | -
CMHMI: 5 carboxymethyl 2 hydroxymuconate delta isomerase | 5-Carboxymethyl-2-hydroxymuconate → 5-Carboxy-2-oxohept-3-enedioate | cytosol | 5.3.3.10 | WP_011760216.1 | -
OPTCCL: 5 carboxy 2 oxohept 3 enedioate decarboxylation | H+ + 5-Carboxy-2-oxohept-3-enedioate → CO2 + 2-Hydroxyhepta-2-4-dienedioate | cytosol | - | WP_011759209.1 | -
2HH24DDH: 2hh24dd hydratase | H2O + 2-Hydroxyhepta-2-4-dienedioate → 4-Hydroxy-2-ketopimelate | cytosol | - | - | -
4H2KPILY: 4h2kpi Lyase | 4-Hydroxy-2-ketopimelate → Pyruvate + Succinic semialdehyde | cytosol | 4.1.2.52 | - | -